Pseudomonas_fluorescens_SBW25_SEED_model (auz107/DS_Lab): Fatty acid biosynthesis
Organism: Pseudomonas fluorescens
27 reactions and 45 genes.
The model file names no subsystems; reactions are grouped by the subsystem or pathway that their identifiers have in BiGG, VMH, KEGG or MetaCyc, so a group may be only a fragment of its pathway.

1. (3R)-3-Hydroxybutanoyl-[acyl-carrier-protein] hydro-lyase, EC 2.3.1.86
   D-3-Hydroxyhexanoyl-[acp] <-> H2O + (2E)-Hexenoyl-[acp]  (cytosol_0)
   Genes: kb|g.392.peg.1077

2. (3R)-3-Hydroxyoctanoyl-[acyl-carrier-protein]:NADP+ oxidoreductase, EC 2.3.1.86
   (R)-3-Hydroxyoctanoyl-[acyl-carrier protein] + NADP <-> H+ + 3-oxooctanoyl-acp + NADPH  (cytosol_0)
   Genes: kb|g.392.peg.2948 or kb|g.392.peg.2818 or kb|g.392.peg.3127 or kb|g.392.peg.1536 or kb|g.392.peg.2856 or kb|g.392.peg.2533 or kb|g.392.peg.1252 or kb|g.392.peg.4065 or kb|g.392.peg.2939 or kb|g.392.peg.985 or kb|g.392.peg.1418 or kb|g.392.peg.1337 or kb|g.392.peg.4056 or kb|g.392.peg.1882

3. (3R)-3-Hydroxypalmitoyl-[acyl-carrier-protein] hydro-lyase, EC 2.3.1.86
   HMA <-> (2E)-Tetradecenoyl-[acp] + H2O  (cytosol_0)
   Genes: kb|g.392.peg.1077

4. (3R)-3-Hydroxybutanoyl-[acyl-carrier-protein] hydro-lyase, EC 2.3.1.86
   (R)-3-Hydroxyoctanoyl-[acyl-carrier protein] <-> (2E)-Octenoyl-[acp] + H2O  (cytosol_0)
   Genes: kb|g.392.peg.1077

5. (3R)-3-Hydroxytetradecanoyl-[acyl-carrier-protein]:NADP+, EC 2.3.1.86
   HMA + NADP <-> H+ + 3-oxotetradecanoyl-acp + NADPH  (cytosol_0)
   Genes: kb|g.392.peg.2948 or kb|g.392.peg.2818 or kb|g.392.peg.3127 or kb|g.392.peg.1536 or kb|g.392.peg.2856 or kb|g.392.peg.2533 or kb|g.392.peg.1252 or kb|g.392.peg.4065 or kb|g.392.peg.2939 or kb|g.392.peg.985 or kb|g.392.peg.1418 or kb|g.392.peg.1337 or kb|g.392.peg.4056 or kb|g.392.peg.1882

6. dodecanoyl-[acyl-carrier-protein]:malonyl-[acyl-carrier-protein], EC 2.3.1.86
   H+ + Malonyl-acyl-carrierprotein- + Dodecanoyl-ACP <-> ACP + CO2 + 3-oxotetradecanoyl-acp  (cytosol_0)
   Genes: ((kb|g.392.peg.3081 or kb|g.392.peg.2136 or kb|g.392.peg.4312 or kb|g.392.peg.299 or kb|g.392.peg.513) and (kb|g.392.peg.4032 or kb|g.392.peg.2043 or kb|g.392.peg.2486)) or kb|g.392.peg.1380

7. hexadecanoyl-ACP:[acyl-carrier-protein] transferase, EC 2.3.1.2
   hexadecanoyl-acp + CoA <-> Palmitoyl-CoA + ACP  (cytosol_0)
   Genes: kb|g.392.peg.4419

8. malonyl-ACP:[acyl-carrier-protein] transferase, EC 2.3.1.39
   ACP + Malonyl-CoA <-> Malonyl-acyl-carrierprotein- + CoA  (cytosol_0)
   Genes: kb|g.392.peg.4419

9. butyryl-[acyl-carrier protein]:malonyl-[acyl-carrier-protein], EC 2.3.1.86
   Butyryl-ACP + H+ + Malonyl-acyl-carrierprotein- -> ACP + CO2 + 3-Oxohexanoyl-[acp]  (cytosol_0)
   Genes: ((kb|g.392.peg.3081 or kb|g.392.peg.2136 or kb|g.392.peg.4312 or kb|g.392.peg.299 or kb|g.392.peg.513) and (kb|g.392.peg.4032 or kb|g.392.peg.2043 or kb|g.392.peg.2486)) or kb|g.392.peg.1380

10. (3R)-3-Hydroxyhexanoyl-[acyl-carrier-protein]:NADP+ oxidoreductase, EC 2.3.1.86
   NADP + D-3-Hydroxyhexanoyl-[acp] <-> H+ + 3-Oxohexanoyl-[acp] + NADPH  (cytosol_0)
   Genes: kb|g.392.peg.2948 or kb|g.392.peg.2818 or kb|g.392.peg.3127 or kb|g.392.peg.1536 or kb|g.392.peg.2856 or kb|g.392.peg.2533 or kb|g.392.peg.1252 or kb|g.392.peg.4065 or kb|g.392.peg.2939 or kb|g.392.peg.985 or kb|g.392.peg.1418 or kb|g.392.peg.1337 or kb|g.392.peg.4056 or kb|g.392.peg.1882

11. acetyl-CoA:[acyl-carrier-protein] S-acetyltransferase, EC 2.3.1.86
   ACP + Acetyl-CoA <-> CoA + Acetyl-ACP  (cytosol_0)
   Genes: (kb|g.392.peg.3081 or kb|g.392.peg.2136 or kb|g.392.peg.4312 or kb|g.392.peg.299 or kb|g.392.peg.513) and (kb|g.392.peg.4032 or kb|g.392.peg.2043 or kb|g.392.peg.2486)

12. Acyl-[acyl-carrier-protein]:malonyl-[acyl-carrier-protein], EC 2.3.1.86
   H+ + Malonyl-acyl-carrierprotein- + Acetyl-ACP -> ACP + CO2 + Acetoacetyl-ACP  (cytosol_0)
   Genes: ((kb|g.392.peg.3081 or kb|g.392.peg.2136 or kb|g.392.peg.4312 or kb|g.392.peg.299 or kb|g.392.peg.513) and (kb|g.392.peg.4032 or kb|g.392.peg.2043 or kb|g.392.peg.2486)) or kb|g.392.peg.1380

13. (3R)-3-Hydroxybutanoyl-[acyl-carrier protein]:NADP+ oxidoreductase, EC 2.3.1.86
   NADP + (R)-3-Hydroxybutanoyl-[acyl-carrier protein] <-> H+ + Acetoacetyl-ACP + NADPH  (cytosol_0)
   Genes: kb|g.392.peg.2948 or kb|g.392.peg.2818 or kb|g.392.peg.3127 or kb|g.392.peg.1536 or kb|g.392.peg.2856 or kb|g.392.peg.2533 or kb|g.392.peg.1252 or kb|g.392.peg.4065 or kb|g.392.peg.2939 or kb|g.392.peg.985 or kb|g.392.peg.1418 or kb|g.392.peg.1337 or kb|g.392.peg.4056 or kb|g.392.peg.1882

14. hexanoyl-[acyl-carrier protein]:malonyl-[acyl-carrier-protein], EC 2.3.1.86
   H+ + Hexanoyl-ACP + Malonyl-acyl-carrierprotein- -> ACP + CO2 + 3-oxooctanoyl-acp  (cytosol_0)
   Genes: ((kb|g.392.peg.3081 or kb|g.392.peg.2136 or kb|g.392.peg.4312 or kb|g.392.peg.299 or kb|g.392.peg.513) and (kb|g.392.peg.4032 or kb|g.392.peg.2043 or kb|g.392.peg.2486)) or kb|g.392.peg.1380

15. Decanoyl-[acyl-carrier protein]:malonyl-[acyl-carrier-protein], EC 2.3.1.86
   Decanoyl-ACP + H+ + Malonyl-acyl-carrierprotein- -> 3-oxododecanoyl-acp + ACP + CO2  (cytosol_0)
   Genes: ((kb|g.392.peg.3081 or kb|g.392.peg.2136 or kb|g.392.peg.4312 or kb|g.392.peg.299 or kb|g.392.peg.513) and (kb|g.392.peg.4032 or kb|g.392.peg.2043 or kb|g.392.peg.2486)) or kb|g.392.peg.1380

16. (3R)-3-Hydroxydodecanoyl-[acyl-carrier-protein]:NADP+ oxidoreductase, EC 2.3.1.86
   NADP + D-3-Hydroxydodecanoyl-[acp] <-> 3-oxododecanoyl-acp + H+ + NADPH  (cytosol_0)
   Genes: kb|g.392.peg.2948 or kb|g.392.peg.2818 or kb|g.392.peg.3127 or kb|g.392.peg.1536 or kb|g.392.peg.2856 or kb|g.392.peg.2533 or kb|g.392.peg.1252 or kb|g.392.peg.4065 or kb|g.392.peg.2939 or kb|g.392.peg.985 or kb|g.392.peg.1418 or kb|g.392.peg.1337 or kb|g.392.peg.4056 or kb|g.392.peg.1882

17. Tetradecanoyl-[acyl-carrier protein]:malonyl-[acyl-carrier-protein], EC 2.3.1.86
   H+ + Malonyl-acyl-carrierprotein- + Myristoyl-ACP -> ACP + 3-oxohexadecanoyl-acp + CO2  (cytosol_0)
   Genes: ((kb|g.392.peg.3081 or kb|g.392.peg.2136 or kb|g.392.peg.4312 or kb|g.392.peg.299 or kb|g.392.peg.513) and (kb|g.392.peg.4032 or kb|g.392.peg.2043 or kb|g.392.peg.2486)) or kb|g.392.peg.1380

18. (3R)-3-Hydroxypalmitoyl-[acyl-carrier-protein]:NADP+ oxidoreductase, EC 2.3.1.86
   R-3-hydroxypalmitoyl-acyl-carrierprotein- + NADP <-> 3-oxohexadecanoyl-acp + H+ + NADPH  (cytosol_0)
   Genes: kb|g.392.peg.2948 or kb|g.392.peg.2818 or kb|g.392.peg.3127 or kb|g.392.peg.1536 or kb|g.392.peg.2856 or kb|g.392.peg.2533 or kb|g.392.peg.1252 or kb|g.392.peg.4065 or kb|g.392.peg.2939 or kb|g.392.peg.985 or kb|g.392.peg.1418 or kb|g.392.peg.1337 or kb|g.392.peg.4056 or kb|g.392.peg.1882

19. Octanoyl-[acyl-carrier protein]:malonyl-[acyl-carrier-protein], EC 2.3.1.86
   H+ + Malonyl-acyl-carrierprotein- + Octanoyl-ACP -> ACP + CO2 + 3-oxodecanoyl-acp  (cytosol_0)
   Genes: ((kb|g.392.peg.3081 or kb|g.392.peg.2136 or kb|g.392.peg.4312 or kb|g.392.peg.299 or kb|g.392.peg.513) and (kb|g.392.peg.4032 or kb|g.392.peg.2043 or kb|g.392.peg.2486)) or kb|g.392.peg.1380

20. (3R)-3-Hydroxydecanoyl-[acyl-carrier-protein]:NADP+ oxidoreductase, EC 2.3.1.86
   (R)-3-Hydroxydecanoyl-[acyl-carrier protein] + NADP <-> H+ + 3-oxodecanoyl-acp + NADPH  (cytosol_0)
   Genes: kb|g.392.peg.2948 or kb|g.392.peg.2818 or kb|g.392.peg.3127 or kb|g.392.peg.1536 or kb|g.392.peg.2856 or kb|g.392.peg.2533 or kb|g.392.peg.1252 or kb|g.392.peg.4065 or kb|g.392.peg.2939 or kb|g.392.peg.985 or kb|g.392.peg.1418 or kb|g.392.peg.1337 or kb|g.392.peg.4056 or kb|g.392.peg.1882

21. (3R)-3-Hydroxybutanoyl-[acyl-carrier-protein] hydro-lyase, EC 4.2.1.58
   (R)-3-Hydroxybutanoyl-[acyl-carrier protein] <-> H2O + But-2-enoyl-[acyl-carrier protein]  (cytosol_0)
   Genes: kb|g.392.peg.1077

22. (3R)-3-Hydroxybutanoyl-[acyl-carrier-protein] hydro-lyase, EC 2.3.1.86
   (R)-3-Hydroxydecanoyl-[acyl-carrier protein] <-> (2E)-Decenoyl-[acp] + H2O  (cytosol_0)
   Genes: kb|g.392.peg.1077

23. Acetyl-CoA:carbon-dioxide ligase (ADP-forming), EC 6.4.1.2
   ATP + H2CO3 + Acetyl-CoA <-> H+ + Phosphate + ADP + Malonyl-CoA  (cytosol_0)
   Genes: kb|g.392.peg.1157 or (kb|g.392.peg.1346 or kb|g.392.peg.5360)

24. Palmitate:CoA ligase (AMP-forming), EC 6.2.1.3
   H+ + ATP + Palmitate + CoA -> Palmitoyl-CoA + AMP + PPi  (cytosol_0)
   Genes: (kb|g.392.peg.2928 or kb|g.392.peg.3708 or kb|g.392.peg.3486 or kb|g.392.peg.1186 or kb|g.392.peg.2743 or kb|g.392.peg.4114 or kb|g.392.peg.2532 or kb|g.392.peg.2420 or kb|g.392.peg.4215 or kb|g.392.peg.2880 or kb|g.392.peg.2980 or kb|g.392.peg.1505 or kb|g.392.peg.2309 or kb|g.392.peg.1752 or kb|g.392.peg.1701 or kb|g.392.peg.3604) or kb|g.392.peg.3740

25. (3R)-3-Hydroxypalmitoyl-[acyl-carrier-protein] hydro-lyase, EC 2.3.1.86
   R-3-hydroxypalmitoyl-acyl-carrierprotein- <-> H2O + (2E)-Hexadecenoyl-[acp]  (cytosol_0)
   Genes: kb|g.392.peg.1077

26. (3R)-3-Hydroxybutanoyl-[acyl-carrier-protein] hydro-lyase, EC 2.3.1.86
   D-3-Hydroxydodecanoyl-[acp] <-> H2O + (2E)-Dodecenoyl-[acp]  (cytosol_0)
   Genes: kb|g.392.peg.1077

27. Tetradecanoyl-[acyl-carrier protein]:malonyl-CoA, EC 1.3.1.9
   NAD + Myristoyl-ACP -> H+ + (2E)-Tetradecenoyl-[acp] + NADH  (cytosol_0)
   Genes: unknown gene

Genes: kb|g.392.peg.1077, kb|g.392.peg.2948, kb|g.392.peg.2818, kb|g.392.peg.3127, kb|g.392.peg.1536, kb|g.392.peg.2856, kb|g.392.peg.2533, kb|g.392.peg.1252, kb|g.392.peg.4065, kb|g.392.peg.2939, kb|g.392.peg.985, kb|g.392.peg.1418, kb|g.392.peg.1337, kb|g.392.peg.4056, kb|g.392.peg.1882, kb|g.392.peg.3081, kb|g.392.peg.2136, kb|g.392.peg.4312, kb|g.392.peg.299, kb|g.392.peg.513, kb|g.392.peg.4032, kb|g.392.peg.2043, kb|g.392.peg.2486, kb|g.392.peg.1380, kb|g.392.peg.4419, kb|g.392.peg.1157, kb|g.392.peg.1346, kb|g.392.peg.5360, kb|g.392.peg.2928, kb|g.392.peg.3708, kb|g.392.peg.3486, kb|g.392.peg.1186, kb|g.392.peg.2743, kb|g.392.peg.4114, kb|g.392.peg.2532, kb|g.392.peg.2420, kb|g.392.peg.4215, kb|g.392.peg.2880, kb|g.392.peg.2980, kb|g.392.peg.1505, kb|g.392.peg.2309, kb|g.392.peg.1752, kb|g.392.peg.1701, kb|g.392.peg.3604, kb|g.392.peg.3740